Sphingolipid metabolism in Homo sapiens
Subsystem of Generic genome-scale metabolic model of Homo sapiens (QuantitativeBiology/ai-hackathon-humangem), a genome-scale metabolic model of Homo sapiens. It holds 125 reactions and 118 genes.

1. Palmitoyl-CoA:L-serine C-palmitoyltransferase (decarboxylating), EC 2.3.1.50
   H+ + palmitoyl-CoA + serine => 3-dehydrosphinganine + CO2 + CoA  (cytosol)
   Genes: SPTLC1 and SPTLC2 and SPTLC3
   Evidence: PMID 17023427, 9363775, 17331073, 11242114, 10722674, 12704216, 1317856

2. Sphinganine:NADP+ 3-oxidoreductase, EC 1.1.1.102
   3-dehydrosphinganine + H+ + NADPH => NADP+ + sphinganine  (cytosol)
   Genes: KDSR
   Evidence: PMID 15328338, 1317856

3. ATP:sphinganine 1-phosphotransferase, EC 2.7.1.91
   ATP + sphinganine => ADP + H+ + sphinganine-1-phosphate  (cytosol)
   Genes: SPHK2 or DBP or SPHK1
   Evidence: PMID 10947957, 10751414, 10802064, 11410609, 2061324

4. 3-sn-phosphatidate phosphohydrolase, EC 3.1.3.4
   H2O + sphinganine-1-phosphate => Pi + sphinganine  (cytosol)
   Genes: PLPP1 or PLPP2 or PLPP3
   Evidence: PMID 12411432, 12815058, 7575445

5. sphingosine N-acyltransferase (sphinganine), EC 2.3.1.24
   sphinganine + acyl-CoA pool => CoA + dihydroceramide pool + H+  (cytosol)
   Genes: CERS4 or CERS5 or CERS2 or CERS3 or CERS6 or CERS1
   Evidence: PMID 16793762, 16100120, 18165233, 1317856, 9655376

6. dihydroceramide,ferrocytochrome b5:oxygen oxidoreductase (C4-hydroxylating), EC 1.14.-.-
   dihydroceramide pool + H+ + NADPH + O2 => H2O + NADP+ + phytoceramide pool  (cytosol)
   Genes: DEGS1 or DEGS2
   Evidence: PMID 15063729

7. Phytoceramide amidohydrolase, EC 3.5.1.23
   H2O + phytoceramide pool => phytosphingosine + fatty acid pool  (cytosol)
   Genes: ACER3 or ASAH1 or ACER1 or ACER2 or ASAH2
   Evidence: PMID 11356846

8. Sphingosine Kinase 1, EC 2.7.1.91
   ATP + phytosphingosine => ADP + H+ + Phytosphingosine-1-Phosphate  (cytosol)
   Genes: SPHK1

9. Sphingosine-1-Phosphate Lyase 1 (Phytosphingosine-1-Phosphate, Cytosol)
   Phytosphingosine-1-Phosphate => ethanolamine-phosphate + 2-Hydroxyhexadecanal  (cytosol)

10. Sphinganine-1-phosphate pamlmitaldehyde-lyase, EC 4.1.2.27
   ethanolamine-phosphate + hexadecanal => sphinganine-1-phosphate  (cytosol)
   Genes: SGPL1
   Evidence: PMID 8558101, 11018465, 2061324, 5432798

11. N-acylsphingosine amidohydrolase, EC 3.5.1.23
   dihydroceramide pool + H2O <=> sphinganine + fatty acid pool  (cytosol)
   Genes: ACER3 or ASAH1 or ACER1 or ACER2 or ASAH2
   Evidence: PMID 12133002, 4475632, 5810070

12. delta 4-desaturase, sphingolipid (dihydroceramide pool), EC 1.14.-.-
   dihydroceramide pool + H+ + NADPH + O2 => ceramide pool + 2 H2O + NADP+  (cytosol)
   Genes: DEGS1 or DEGS2
   Evidence: PMID 11937514, 9188692, 16137923, 9312549, 9677340, 8449895, 10880336, 10722759, 11937514, 8449895, 11937514, 10722759, 11937514, 8449895, 10880336, 10722759, 10880336

13. ceramide:phosphatidylcholine cholinephosphotransferase, EC 2.7.8.27
   ceramide pool + PC-LD pool => 1,2-diacylglycerol-LD-PC pool + SM pool  (cytosol)
   Genes: SGMS2 or SGMS1
   Evidence: PMID 17449912, 14685263, 19233134, 4339164, 4817756, 17982138

14. Sphingomyelin cholinephosphohydrolase, EC 3.1.4.12
   H2O + SM pool => ceramide pool + H+ + phosphocholine  (cytosol)
   Genes: SMPD3 or SMPD2 or SMPD4 or SMPD1 or ENPP7
   Evidence: PMID 10823942, 12885774, 37279

15. acyl-CoA:sphingosine N-acyltransferase, EC 2.3.1.24
   ceramide pool + CoA + H+ => sphingosine + acyl-CoA pool  (cytosol)
   Genes: CERS4 or CERS5 or CERS2 or CERS3 or CERS6 or CERS1
   Evidence: PMID 17713573, 1317856, 9655376

16. ATP:sphingosine 1-phosphotransferase, EC 2.7.1.91
   ATP + sphingosine => ADP + H+ + sphingosine-1-phosphate  (cytosol)
   Genes: SPHK2 or DBP or SPHK1
   Evidence: PMID 10947957, 10751414, 10802064, 11410609, 2061324

17. 3-sn-phosphatidate phosphohydrolase, EC 3.1.3.4
   H2O + sphingosine-1-phosphate => Pi + sphingosine  (cytosol)
   Genes: PLPP1 or LPIN2 or LPIN3 or PLPP2 or PLPP3 or SGPP2
   Evidence: PMID 9705349

18. sphingosine-1-phosphate palmitaldehyde-lyase (phosphoethanolamine-forming), EC 4.1.2.27
   sphingosine-1-phosphate => ethanolamine-phosphate + hexadecenal  (cytosol)
   Genes: SGPL1
   Evidence: PMID 18558101, 11018465, 2061324, 5432798

19. hexadecanal:NADP+ delta2-oxidoreductase, EC 1.3.1.27
   H+ + hexadecenal + NADPH => hexadecanal + NADP+  (cytosol)

20. ATP:ceramide 1-phosphotransferase, EC 2.7.1.138
   ATP + ceramide pool => ADP + ceramide-1P pool + H+  (cytosol)
   Genes: CERK
   Evidence: PMID 11956206

21. 3-sn-phosphatidate phosphohydrolase, EC 3.1.3.4
   ceramide-1P pool + H2O => ceramide pool + Pi  (cytosol)
   Genes: PLPP1 or PLPPR2 or PLPPR4 or PLPPR3 or LPIN3 or LPIN1 or PLPP2 or PLPP5 or PLPP3 or PLPP4
   Evidence: PMID 8403799

22. UDP-glucose:N-acylsphingosine D-glucosyltransferase, EC 2.4.1.80
   ceramide pool + UDP-glucose => glucosylceramide pool + H+ + UDP  (cytosol)
   Genes: UGCG
   Evidence: PMID 10856719

23. D-Glucosyl-N-acylsphingosine glucohydrolase, EC 3.2.1.45
   glucosylceramide pool + H2O => ceramide pool + glucose  (cytosol)
   Genes: GBA2 or GBA1 or GBA3
   Evidence: PMID 12133002, 4475632, 5810070

24. Ceramide Diffusion
   ceramide pool [extracellular] <=> ceramide pool [cytosol]

25. SM pool hydrolysis
   H2O + SM pool => sphingosylphosphorylcholine + fatty acid pool  (cytosol)

26. sphingomyelin phosphodiesterase (sphingosylphosphorylcholine), EC 3.1.4.12
   H2O + sphingosylphosphorylcholine => H+ + phosphocholine + sphingosine  (cytosol)
   Genes: SMPD3 or SMPD2 or SMPD4 or SMPD1 or ENPP7

27. dihydroceramide pool hydroxylation
   dihydroceramide pool + H+ + NADH + O2 => ceramide pool + 2 H2O + NAD+  (cytosol)
   Evidence: PMID 10722759, 10880336, 11937514, 8449895

28. delta 4-desaturase, sphingolipid (dihydroceramide pool)
   dihydroceramide pool + NADP+ => ceramide pool + H+ + NADPH  (cytosol)
   Genes: DEGS1 or DEGS2

29. delta 4-desaturase, sphingolipid (dihydroceramide pool)
   dihydroceramide pool + FAD => ceramide pool + FADH2  (cytosol)
   Genes: DEGS1 or DEGS2

30. Sphingolipid C-4 Hydroxylase (Des2)
   dihydroceramide pool + H+ + NADPH + O2 => H2O + NADP+ + Phytoceramide  (cytosol)
   Genes: DEGS2

31. ceramide cholinephosphotransferase (CDP-choline), EC 2.7.8.3
   CDP-choline + ceramide pool <=> CMP + H+ + SM pool  (endoplasmic reticulum)
   Evidence: PMID 10856719, 13610834

32. 3-sn-phosphatidate phosphohydrolase, EC 3.1.3.4
   H2O + sphingosine-1-phosphate => Pi + sphingosine  (extracellular)
   Genes: PLPP1 or PLPP2 or PLPP3
   Evidence: PMID 9705349

33. UDP-GlcNAc:betaGal beta-1,3-N-acetylglucosaminyltransferase (glucosylceramide pool), EC 2.4.1.-
   glucosylceramide pool + UDP-galactose => H+ + LacCer pool + UDP  (Golgi apparatus)
   Genes: B3GNT3

34. alpha 1,4-galactosyltransferase (P blood group) (LacCer pool), EC 2.4.1.228
   LacCer pool + UDP-galactose => globotriaosylceramide + H+ + UDP  (Golgi apparatus)
   Genes: A4GALT

35. beta-1,3-N-acetylgalactosaminyltransferase 1 (globoside blood group), EC 2.4.1.79
   globotriaosylceramide + UDP-N-acetyl-D-galactosamine => globoside + H+ + UDP  (Golgi apparatus)
   Genes: B3GALNT1

36. beta-1,3-galactosyltransferase (globoside), EC 2.4.1.-
   globoside + UDP-galactose => galactosylgloboside + H+ + UDP  (Golgi apparatus)
   Genes: B3GALT5

37. UDP-GlcNAc:betaGal beta-1,3-N-acetylglucosaminyltransferase (G00097), EC 2.4.1.-
   galactosylgloboside + UDP-N-acetylglucosamine => glcnac-gal-globoside + H+ + UDP  (Golgi apparatus)
   Genes: B3GNT3

38. glcnac-gal-globoside to gal-glcnac-gal-globoside conversion, EC 2.4.1.-
   glcnac-gal-globoside + UDP-galactose => gal-glcnac-gal-globoside + H+ + UDP  (Golgi apparatus)

39. beta-galactoside alpha-2,3-sialyltransferase (CMP-N-acetylneuraminate), EC 2.4.3.4
   CMP-N-acetylneuraminate + galactosylgloboside => CMP + H+ + sialyl-galactosylgloboside  (Golgi apparatus)
   Genes: ST3GAL1 or ST3GAL4 or ST3GAL2

40. ST6 N-acetylgalactosaminide alpha-2,6-sialyltransferase (CMP-N-acetylneuraminate), EC 2.4.99.-
   CMP-N-acetylneuraminate + sialyl-galactosylgloboside => CMP + H+ + sialyl(1,3)-sialyl(2,6)-galactosylgloboside  (Golgi apparatus)
   Genes: ST6GALNAC2

41. ST6 N-acetylgalactosaminide alpha-2,6-sialyltransferase (CMP-N-acetylneuraminate), EC 2.4.99.-
   CMP-N-acetylneuraminate + sialyl-galactosylgloboside => CMP + H+ + sialyl(2,3)-sialyl(2,6)-galactosylgloboside  (Golgi apparatus)
   Genes: ST6GALNAC2

42. ST8 alpha-N-acetyl-neuraminide alpha-2,8-sialyltransferase (CMP-N-acetylneuraminate), EC 2.4.3.8
   CMP-N-acetylneuraminate + sialyl-galactosylgloboside => CMP + disialylgalactosylgloboside + H+  (Golgi apparatus)
   Genes: ST8SIA1

43. type 1 galactoside alpha-(1,2)-fucosyltransferase (galactosylgloboside), EC 2.4.1.69
   galactosylgloboside + GDP-L-fucose => fucosyl-galactosylgloboside + GDP + H+  (Golgi apparatus)
   Genes: FUT1 or FUT2

44. globoside alpha-N-acetylgalactosaminyltransferase (globoside), EC 2.4.1.88
   globoside + UDP-N-acetyl-D-galactosamine => alpha-GalNAc-globoside + H+ + UDP  (Golgi apparatus)
   Genes: GBGT1

45. globotriaosylceramide to galthcrm heparan sulfate conversion, EC 2.4.1.-
   globotriaosylceramide + UDP-galactose => galthcrm heparan sulfate + H+ + UDP  (Golgi apparatus)

46. UDP-GlcNAc:betaGal beta-1,3-N-acetylglucosaminyltransferase (galthcrm heparan sulfate), EC 2.4.1.-
   galthcrm heparan sulfate + UDP-galactose => galgalthcrm heparan sulfate + H+ + UDP  (Golgi apparatus)
   Genes: B3GNT3

47. UDP-GlcNAc:betaGal beta-1,3-N-acetylglucosaminyltransferase, EC 2.4.1.-
   galgalthcrm heparan sulfate + UDP-galactose => galgalgalthcrm heparan sulfate + H+ + UDP  (Golgi apparatus)
   Genes: B3GNT3

48. beta-1,4-N-acetyl-galactosaminyltransferase (LacCer pool), EC 2.4.1.92
   LacCer pool + UDP-N-acetyl-D-galactosamine => GA2 + H+ + UDP  (Golgi apparatus)
   Genes: B4GALNT1
   Evidence: PMID 1601877, 8702839

49. beta-1,3-galactosyltransferase (GA2), EC 2.4.1.62
   GA2 + UDP-galactose => GA1 + H+ + UDP  (Golgi apparatus)
   Genes: B3GALT4

50. beta-galactoside alpha-2,3-sialyltransferase (CMP-N-acetylneuraminate), EC 2.4.3.4
   CMP-N-acetylneuraminate + GA1 => CMP + GM1b + H+  (Golgi apparatus)
   Genes: ST3GAL1 or ST3GAL4 or ST3GAL2

51. ST6 N-acetylgalactosaminide alpha-2,6-sialyltransferase (CMP-N-acetylneuraminate), EC 2.4.99.-, 2.4.3.7
   CMP-N-acetylneuraminate + GM1b => CMP + GD1alpha + H+  (Golgi apparatus)
   Genes: ST6GALNAC5 or ST6GALNAC4 or ST6GALNAC6 or ST6GALNAC3

52. ST6 N-acetylgalactosaminide alpha-2,6-sialyltransferase (CMP-N-acetylneuraminate), EC 2.4.99.-
   CMP-N-acetylneuraminate + GD1alpha => CMP + GT1aalpha + H+  (Golgi apparatus)
   Genes: ST6GALNAC2

53. ST6 N-acetylgalactosaminide alpha-2,6-sialyltransferase (CMP-N-acetylneuraminate), EC 2.4.99.-
   CMP-N-acetylneuraminate + GT1aalpha => CMP + GQ1balpha + H+  (Golgi apparatus)
   Genes: ST6GALNAC2

54. ST8 alpha-N-acetyl-neuraminide alpha-2,8-sialyltransferase (CMP-N-acetylneuraminate), EC 2.4.99.-
   CMP-N-acetylneuraminate + GM1b => CMP + GD1c + H+  (Golgi apparatus)
   Genes: ST8SIA5
   Evidence: PMID 9199191

55. ST6 N-acetylgalactosaminide alpha-2,6-sialyltransferase (CMP-N-acetylneuraminate), EC 2.4.99.-
   CMP-N-acetylneuraminate + GA2 => CMP + GM2alpha + H+  (Golgi apparatus)
   Genes: ST6GALNAC2

56. GM2alpha to GM1alpha conversion, EC 2.4.1.-
   GM2alpha + UDP-galactose => GM1alpha + H+ + UDP  (Golgi apparatus)

57. ST6 N-acetylgalactosaminide alpha-2,6-sialyltransferase (CMP-N-acetylneuraminate), EC 2.4.99.-
   CMP-N-acetylneuraminate + GM1alpha => CMP + GD1beta + H+  (Golgi apparatus)
   Genes: ST6GALNAC2

58. ST3 beta-galactoside alpha-2,3-sialyltransferase (CMP-N-acetylneuraminate), EC 2.4.3.9
   CMP-N-acetylneuraminate + LacCer pool => CMP + GM3 + H+  (Golgi apparatus)
   Genes: ST3GAL5

59. ST8 alpha-N-acetyl-neuraminide alpha-2,8-sialyltransferase (CMP-N-acetylneuraminate), EC 2.4.3.8
   CMP-N-acetylneuraminate + GM3 => CMP + GD3 + H+  (Golgi apparatus)
   Genes: ST8SIA1

60. ST8 alpha-N-acetyl-neuraminide alpha-2,8-sialyltransferase (CMP-N-acetylneuraminate), EC 2.4.99.-
   CMP-N-acetylneuraminate + GD3 => CMP + GT3 + H+  (Golgi apparatus)
   Genes: ST8SIA5
   Evidence: PMID 9199191

61. beta-1,4-N-acetyl-galactosaminyltransferase (GT3), EC 2.4.1.92
   GT3 + UDP-N-acetyl-D-galactosamine => GT2 + H+ + UDP  (Golgi apparatus)
   Genes: B4GALNT1

62. beta-1,3-galactosyltransferase (GT2), EC 2.4.1.62
   GT2 + UDP-galactose => GT1c + H+ + UDP  (Golgi apparatus)
   Genes: B3GALT4

63. ST6 N-acetylgalactosaminide alpha-2,6-sialyltransferase (CMP-N-acetylneuraminate), EC 2.4.99.-
   CMP-N-acetylneuraminate + GT1c => CMP + GQ1c + H+  (Golgi apparatus)
   Genes: ST6GALNAC2

64. ST8 alpha-N-acetyl-neuraminide alpha-2,8-sialyltransferase (CMP-N-acetylneuraminate), EC 2.4.99.-
   CMP-N-acetylneuraminate + GQ1c => CMP + GP1c + H+  (Golgi apparatus)
   Genes: ST8SIA5
   Evidence: PMID 1606358

65. ST8 alpha-N-acetyl-neuraminide alpha-2,8-sialyltransferase (CMP-N-acetylneuraminate), EC 2.4.99.-
   CMP-N-acetylneuraminate + GQ1c => CMP + GP1calpha + H+  (Golgi apparatus)
   Genes: ST8SIA5

66. solute carrier (acetyl-CoA)
   acetyl-CoA + GT3 => 9-O-acetylated-GT3 + CoA  (Golgi apparatus)
   Genes: SLC33A1

67. beta-1,4-N-acetyl-galactosaminyltransferase (GD3), EC 2.4.1.92
   GD3 + UDP-N-acetyl-D-galactosamine => GD2 + H+ + UDP  (Golgi apparatus)
   Genes: B4GALNT1

68. beta-1,3-galactosyltransferase (GD2), EC 2.4.1.62
   GD2 + UDP-galactose => GD1b + H+ + UDP  (Golgi apparatus)
   Genes: B3GALT4

69. beta-galactoside alpha-2,3-sialyltransferase (CMP-N-acetylneuraminate), EC 2.4.3.4
   CMP-N-acetylneuraminate + GD1b => CMP + GT1b + H+  (Golgi apparatus)
   Genes: ST3GAL1 or ST3GAL4 or ST3GAL2

70. ST6 N-acetylgalactosaminide alpha-2,6-sialyltransferase (CMP-N-acetylneuraminate), EC 2.4.99.-
   CMP-N-acetylneuraminate + GT1b => CMP + GQ1balpha + H+  (Golgi apparatus)
   Genes: ST6GALNAC6

71. ST8 alpha-N-acetyl-neuraminide alpha-2,8-sialyltransferase (CMP-N-acetylneuraminate), EC 2.4.99.-
   CMP-N-acetylneuraminate + GT1b => CMP + GQ1b + H+  (Golgi apparatus)
   Genes: ST8SIA5
   Evidence: PMID 9199191

72. solute carrier (acetyl-CoA)
   acetyl-CoA + GD3 => 9-O-acetylated-GD3 + CoA  (Golgi apparatus)
   Genes: SLC33A1

73. beta-1,4-N-acetyl-galactosaminyltransferase (GM3), EC 2.4.1.92
   GM3 + UDP-N-acetyl-D-galactosamine => GM2 + H+ + UDP  (Golgi apparatus)
   Genes: B4GALNT1

74. beta-1,3-galactosyltransferase (GM2), EC 2.4.1.62
   GM2 + UDP-galactose => GM1 + H+ + UDP  (Golgi apparatus)
   Genes: B3GALT4

75. beta-galactoside alpha-2,3-sialyltransferase (CMP-N-acetylneuraminate), EC 2.4.3.4
   CMP-N-acetylneuraminate + GM1 => CMP + GD1a + H+  (Golgi apparatus)
   Genes: ST3GAL1 or ST3GAL4 or ST3GAL2

76. ST6 N-acetylgalactosaminide alpha-2,6-sialyltransferase (CMP-N-acetylneuraminate), EC 2.4.99.-
   CMP-N-acetylneuraminate + GD1a => CMP + GT1aalpha + H+  (Golgi apparatus)
   Genes: ST6GALNAC6

77. ST8 alpha-N-acetyl-neuraminide alpha-2,8-sialyltransferase (CMP-N-acetylneuraminate), EC 2.4.99.-
   CMP-N-acetylneuraminate + GD1a => CMP + GT1a + H+  (Golgi apparatus)
   Genes: ST8SIA5
   Evidence: PMID 9199191

78. alpha-N-acetylgalactosaminidase (alpha-GalNAc-globoside), EC 3.2.1.49
   alpha-GalNAc-globoside + H2O => globoside + N-acetylgalactosamine  (lysosome)
   Genes: NAGA
   Evidence: PMID 1418679

79. galactose-3-O-sulfotransferase (D-galactosyl-N-acylsphingosine), EC 2.8.2.11
   D-galactosyl-N-acylsphingosine + PAPS => H+ + PAP + sulfatide galactocerebroside  (Golgi apparatus)
   Genes: GAL3ST1

80. arylsulfatase A (sulfatide galactocerebroside), EC 3.1.6.8
   H2O + sulfatide galactocerebroside => D-galactosyl-N-acylsphingosine + H+ + sulfate  (lysosome)
   Genes: ARSA

81. D-galactosyl-N-acylsphingosine galactohydrolase, EC 3.2.1.46
   D-galactosyl-N-acylsphingosine + H2O => ceramide pool + galactose  (lysosome)
   Genes: GALC

82. N-Acylsphingosine amidohydrolase, EC 3.5.1.23
   ceramide pool + H2O => sphingosine + fatty acid pool  (lysosome)
   Genes: ASAH1

83. 3'-Phosphoadenylylsulfate:digalactosylceramide 3'-sulfotransferase, EC 2.8.2.11
   digalactosylceramide + PAPS => digalactosylceramidesulfate + H+ + PAP  (Golgi apparatus)
   Genes: GAL3ST1

84. Digalactosylceramide galactohydrolase, EC 3.2.1.22
   digalactosylceramide + H2O => D-galactosyl-N-acylsphingosine + galactose  (lysosome)
   Genes: GLA

85. solute carrier (acetyl-CoA)
   acetyl-CoA + GD3 => 9-O-acetylated-GD3 + CoA  (cytosol)
   Genes: SLC33A1

86. solute carrier (acetyl-CoA)
   acetyl-CoA + GT3 => 9-O-acetylated-GT3 + CoA  (cytosol)
   Genes: SLC33A1

87. 3-sn-phosphatidate phosphohydrolase, EC 3.1.3.-
   H2O + sphinganine-1-phosphate => Pi + sphinganine  (endoplasmic reticulum)
   Genes: SGPP1

88. 3-sn-phosphatidate phosphohydrolase, EC 3.1.3.-
   H2O + sphingosine-1-phosphate => Pi + sphingosine  (endoplasmic reticulum)
   Genes: SGPP1

89. Sphinganine-1-phosphate pamlmitaldehyde-lyase, EC 4.1.2.27
   sphinganine-1-phosphate => ethanolamine-phosphate + hexadecanal  (endoplasmic reticulum)
   Genes: SGPL1

90. sphingosine-1-phosphate lyase (sphingosine-1-phosphate), EC 4.1.2.27
   H2O + sphingosine-1-phosphate => ethanolamine-phosphate + H+ + palmitate  (endoplasmic reticulum)
   Genes: SGPL1

91. UDP-glucose:N-acylsphingosine D-glucosyltransferase, EC 2.4.1.80
   ceramide pool + UDP-glucose => glucosylceramide pool + H+ + UDP  (endoplasmic reticulum)
   Genes: UGCG

92. glucosylceramide pool to LacCer pool conversion, EC 2.4.1.-
   glucosylceramide pool + UDP-galactose => H+ + LacCer pool + UDP  (endoplasmic reticulum)
   Genes: GLT8D1 or B4GALT7 or PIGV or B4GALT1 or GALNT7 or B4GALT2 or A4GNT or B4GALT6 or PIGZ or GLT8D2 or B4GALT4 or GCNT7 or STT3A or B4GALNT3 or PIGM or GBGT1 or B3GNT7 or B4GALT5 or B4GALT3 or B3GALT2 or B3GALNT2 or STT3B or B4GALNT2 or B3GALT1 or B3GNT4 or B3GNT5 or B3GNT8 or B3GNT3 or B4GALNT4 or B3GALT5 or B3GLCT or POFUT4 or GLT6D1 or B3GNT9 or ALG1L2
   Evidence: PMID 10856719

93. Beta-Galactosidase, Lysosomal
   H2O + Ganglioside Gm1 => galactose + GM2  (lysosome)
   Genes: CTSA or GALNS or GLB1 or GM2A or PSAP or NEU1

94. Hexosaminidase A, Lysosomal, EC 3.2.1.52
   GM2 + H2O => GM3 + N-acetylgalactosamine  (lysosome)
   Genes: HEXB and GM2A and HEXA

95. Beta-Galactosidase, Lysosomal
   GA1 + H2O => GA2 + galactose  (lysosome)
   Genes: CTSA or GALNS or GLB1 or GM2A or PSAP or NEU1

96. Hexosaminidase A, Lysosomal Or Hexosaminidase B, Lysosomal, EC 3.2.1.52
   GA2 + H2O => LacCer pool + N-acetylgalactosamine  (lysosome)
   Genes: (HEXB and GM2A and HEXA) or (HEXB and GM2A)

97. beta-D-Galactosyl-1,4-beta-D-glucosylceramide galactohydrolase, EC 3.2.1.23
   H2O + LacCer pool => galactose + glucosylceramide pool  (lysosome)
   Genes: LCT and GLB1L and GLB1 and TMPPE

98. Beta-Galactosidase, Lysosomal, EC 3.2.1.23
   GD1b + H2O => galactose + GD2  (lysosome)
   Genes: GLB1

99. Hexosaminidase A, Lysosomal, EC 3.2.1.52
   GD2 + H2O => GD3 + N-acetylgalactosamine  (lysosome)
   Genes: HEXB and HEXA

100. Beta-Galactosidase Lysosomal, EC 3.2.1.23
   GM1alpha + H2O => galactose + GM2alpha  (lysosome)
   Genes: GLB1

101. Sialidase, Cytosol (Neu2), EC 3.2.1.18
   GD1a + H2O => N-acetylneuraminate + Ganglioside Gm1  (cytosol)
   Genes: NEU2

102. Sialidase, Cytosol (Neu2), EC 3.2.1.18
   H2O + Ganglioside Gm1 => GA1 + N-acetylneuraminate  (cytosol)
   Genes: NEU2

103. Sialidase, Cytosol (Neu2), EC 3.2.1.18
   GD1b + H2O => N-acetylneuraminate + Ganglioside Gm1  (cytosol)
   Genes: NEU2

104. Sialidase, Plasma Membrane (Neu3)
   GD1c + H2O => GM1b + N-acetylneuraminate  (extracellular)

105. Sialidase, Plasma Membrane (Neu3), EC 3.2.1.18
   GM1b + H2O => GA1 + N-acetylneuraminate  (extracellular)
   Genes: NEU3

106. Sialidase, Plasma Membrane (Neu3), EC 3.2.1.18
   GD1a + H2O => N-acetylneuraminate + Ganglioside Gm1  (extracellular)
   Genes: NEU3

107. Sialidase, Plasma Membrane (Neu3), EC 3.2.1.18
   GQ1b + H2O => GT1b + N-acetylneuraminate  (extracellular)
   Genes: NEU3

108. Sialidase, Plasma Membrane (Neu3), EC 3.2.1.18
   GT1b + H2O => GD1b + N-acetylneuraminate  (extracellular)
   Genes: NEU3

109. Sialidase, Plasma Membrane (Neu3), EC 3.2.1.18
   GD1b + H2O => N-acetylneuraminate + Ganglioside Gm1  (extracellular)
   Genes: NEU3

110. Sialidase, Plasma Membrane (Neu3), EC 3.2.1.18
   GD2 + H2O => GM2 + N-acetylneuraminate  (extracellular)
   Genes: NEU3

111. Hexosaminidase A, Plasma Membrane, EC 3.2.1.52
   GM2 + H2O => GM3 + N-acetylgalactosamine  (extracellular)
   Genes: HEXB and GM2A and HEXA

112. Sialidase, Plasma Membrane (Neu3), EC 3.2.1.18
   GM3 + H2O => LacCer pool + N-acetylneuraminate  (extracellular)
   Genes: NEU3

113. Beta-Galactosidase, Plasma Membrane, EC 3.2.1.23
   H2O + LacCer pool => galactose + glucosylceramide pool  (extracellular)
   Genes: GLB1

114. Beta-Glucosidase, Plasma Membrane (Gba2), EC 3.2.1.45
   glucosylceramide pool + H2O => ceramide pool + glucose  (extracellular)
   Genes: GBA2

115. Sphingomyelin Synthase 2, EC 2.7.8.27
   ceramide pool + PC-LD pool => 1,2-diacylglycerol-LD-PC pool + SM pool  (extracellular)
   Genes: SGMS2

116. Alpha-N-Acetylneuraminate Alpha-2, 8-Sialyltransferase, EC 2.4.3.-
   CMP-N-acetylneuraminate + GM3 => CMP + GD3 + H+  (extracellular)
   Genes: ST8SIA4

117. Sialidase, Plasma Membrane (Neu3), EC 3.2.1.18
   GD3 + H2O => GM3 + N-acetylneuraminate  (extracellular)
   Genes: NEU3

118. Sialidase, Nucleus (Neu3 Or Neu1), EC 3.2.1.18
   GD1a + H2O => N-acetylneuraminate + Ganglioside Gm1  (nucleus)
   Genes: NEU3 or NEU1

119. Sphingosine Kinase 2, EC 2.7.1.91
   ATP + sphingosine => ADP + H+ + sphingosine-1-phosphate  (nucleus)
   Genes: SPHK2

120. Sphingosine Kinase 2, EC 2.7.1.91
   ATP + sphinganine => ADP + H+ + sphinganine-1-phosphate  (nucleus)
   Genes: SPHK2

121. acyl-CoA:sphingosine N-acyltransferase, EC 3.5.1.23
   ceramide pool + CoA + H+ => sphingosine + acyl-CoA pool  (Golgi apparatus)
   Genes: ASAH1 or ACER1 or ACER2 or ASAH2
   Evidence: PMID 16940153

122. ceramide:phosphatidylcholine cholinephosphotransferase, EC 2.7.8.27
   ceramide pool + PC-LD pool => 1,2-diacylglycerol-LD-PC pool + SM pool  (Golgi apparatus)
   Genes: SGMS2 or SGMS1
   Evidence: PMID 17449912, 14976195, 14685263, 4339164, 4817756

123. Sphingomyelin cholinephosphohydrolase, EC 3.1.4.12
   H2O + SM pool => ceramide pool + H+ + phosphocholine  (Golgi apparatus)
   Genes: SMPD3

124. Sphingomyelin Synthase
   ceramide pool + PC-LD pool => 1,2-diacylglycerol-LD-PC pool + SM pool  (nucleus)

125. Neutral Sphingomyelinase, EC 3.1.4.12
   H2O + SM pool => ceramide pool + H+ + phosphocholine  (nucleus)
   Genes: SMPD3

Genes: DEGS1, DEGS2, ACER3, ASAH1, ACER1, ACER2, ASAH2, SGMS2, SGMS1, SPTLC1, SPTLC2, SPTLC3, KDSR, SPHK2, DBP, SPHK1, PLPP1, PLPP2, PLPP3, SGPL1, CERS4, CERS5, CERS2, CERS3, CERS6, CERS1, CERK, UGCG, GBA2, GBA1, GBA3, GLT8D1, B4GALT7, PIGV, B4GALT1, GALNT7, B4GALT2, A4GNT, B4GALT6, PIGZ, GLT8D2, B4GALT4, GCNT7, STT3A, B4GALNT3, PIGM, GBGT1, B3GNT7, B4GALT5, B4GALT3, B3GALT2, B3GALNT2, STT3B, B4GALNT2, B3GALT1, B3GNT4, B3GNT5, B3GNT8, B3GNT3, B4GALNT4, B3GALT5, B3GLCT, POFUT4, GLT6D1, B3GNT9, ALG1L2, PLPPR2, PLPPR4, PLPPR3, LPIN3, LPIN1, PLPP5, PLPP4, LPIN2, SGPP2, LCT, GLB1L, GLB1, TMPPE, SMPD3, SMPD2, SMPD4, SMPD1, ENPP7, A4GALT, B3GALNT1, ST3GAL1, ST3GAL4, ST3GAL2, ST6GALNAC2, ST8SIA1, B4GALNT1, B3GALT4, ST6GALNAC5, ST6GALNAC4, ST6GALNAC6, ST6GALNAC3, ST8SIA5, ST3GAL5, NAGA, GAL3ST1, ARSA, GALC, GLA, FUT1, FUT2, SLC33A1, SGPP1, CTSA, GALNS, GM2A, PSAP, NEU1, HEXB, HEXA, NEU2, NEU3, ST8SIA4